486.36 (emmamglass/Bacterial_Pathogens_GENRE_Database): Methane metabolism
Organism: Neisseria lactamica
8 reactions and 10 genes.
The model file names no subsystems; reactions are grouped by the subsystem or pathway that their identifiers have in BiGG, VMH, KEGG or MetaCyc, so a group may be only a fragment of its pathway.
Gene identifiers with a prefix, such as nla:NLA_9410, appear to be sequence matches in KEGG and can belong to other species.

- H4MPT + L-Serine <=> 5,10-Methylenetetrahydromethanopterin + H2O + Glycine in the cytosol. 5,10-methylenetetrahydromethanopterin:glycine hydroxymethyltransferase (EC 2.1.2.-, 2.1.2.1), encoded by nla:NLA_9410 or fnc:HMPREF0946_01282.
- S-(Hydroxymethyl)glutathione + NAD <=> S-Formylglutathione + NADH + H+ in the cytosol. RXN-2962 (EC 1.-.-.-, 1.1.1.284), encoded by nmz:NMBNZ0533_1293.
- H2O + S-Formylglutathione <=> GSH + Formate + H+ in the cytosol. S-FORMYLGLUTATHIONE-HYDROLASE-RXN (EC 3.1.2.12), encoded by nmm:NMBM01240149_0848.
- H2O + Formylmethanofuran <=> Formate + Methanofuran in the cytosol. rxn07849 (EC 1.2.99.5), encoded by mfo:Metfor_0930 or has:Halsa_2209 or mhaz:BHR79_08810.
- NADP + Formate => NADPH + CO2 in the cytosol. Formate dehydrogenase (NADP+) (EC 1.17.1.10, 1.2.1.43), encoded by geb:GM18_3695.
- Formylmethanofuran + H2O + A <=> Methanofuran + CO2 + AH2 in the cytosol. Formylmethanofuran:(acceptor) oxidoreductase (EC 1.2.99.5), encoded by mfo:Metfor_0930 or has:Halsa_2209 or mhaz:BHR79_08810.
- Glycerone-phosphate + Glyceraldehyde3-phosphate <=> D-fructose-1,6-bisphosphate in the cytosol. Fructose-Bisphosphate Aldolase, Putative (EC 4.1.2.13), encoded by nla:NLA_18140.
- H2O + D-fructose-1,6-bisphosphate <=> Phosphate + D-fructose-6-phosphate in the cytosol. Fructose-1,6-Bisphosphatase, Putative / D-Fructose-1,6-Bisphosphate 1-Phosphohydrolase, Putative / Fbpase, Putative (EC 3.1.3.11), encoded by nla:NLA_9450.

Genes: nla:NLA_9410, fnc:HMPREF0946_01282, nmz:NMBNZ0533_1293, nla:NLA_18140, mfo:Metfor_0930, has:Halsa_2209, mhaz:BHR79_08810, geb:GM18_3695, nmm:NMBM01240149_0848, nla:NLA_9450